aerobic respiration II (cytochrome c) (yeast) in an organism or community that the file does not name
Subsystem of BPE_RA8 (Devlin-Moyer/macaw), a genome-scale metabolic model of an organism or community that the file does not name. It holds 3 reactions and 6 genes.

reaction | equation | compartment | EC | gene rule | PMID
CYTOCHROME-C-OXIDASE-RXN: cytochrome c oxidase | 4 A-REDUCED-TORY-PROTEIN + oxygen + 4 H+ -> 4 Cytochromes-C-Oxidized + 2 H2O | system | 1.9.3.1 | BP3740 or BP3743 or BP3744 | -
SUCCINATE-DEHYDROGENASE-UBIQUINONE-RXN: succinate dehydrogenase;succinate:quinone oxidoreductase;succinate-ubiquinone reductase;succinate dehydrogenase (ubiquinone) | succinate + UQ -> fumarate + UQH2 | system | 1.3.5.1 | BP2360 or BP2361 | -
RXN0-5330: NADH:ubiquinone oxidoreductase;NADH:ubiquinone oxidoreductase (internal);NADH:ubiquinone oxidoreductase 1 (external);NADH:ubiquinone oxidoreductase 2 (external) | NADH + H+ + UQ -> NAD+ + UQH2 | system | 1.6.5.9 | BP3491 | -